One subsystem of AGORA2 Clostridioides difficile QCD 37x79, a genome-scale metabolic model of Clostridioides difficile QCD 37x79, version 2.01: 11 reactions and 12 genes.

- N6-(1,2-Dicarboxyethyl)-AMP ⇌ AMP + Fumarate in the cytosol. adenylsuccinate lyase (EC 4.3.2.2), encoded by (WP_009889111.1 or AEC_RS0207960) or (AEC_RS0207960 or WP_009889111.1). Rhea 16856; KEGG R01083; MetaNetX MNXR95493.
- (S)-2-[5-Amino-1-(5-phospho-D-ribosyl)imidazole-4-carboxamido]succinate ⇌ 5-Amino-1-(5-Phospho-D-ribosyl)imidazole-4-carboxamide + Fumarate in the cytosol. adenylosuccinate lyase (EC 4.3.2.2), encoded by (AEC_RS0207960 or WP_009889111.1) or (AEC_RS0207960 or WP_009889111.1). MetaNetX MNXR95494.
- 10-Formyltetrahydrofolate + 5-Amino-1-(5-Phospho-D-ribosyl)imidazole-4-carboxamide ⇌ 5-Formamido-1-(5-phospho-D-ribosyl)imidazole-4-carboxamide + 5,6,7,8-Tetrahydrofolate in the cytosol. Phosphoribosylaminoimidazolecarboxamide Formyltransferase (EC 2.1.2.3), encoded by 479834.4.283_12.peg or 479834.4.3281_12.peg. Rhea 22195; KEGG R04560; MetaNetX MNXR95639.
- H2O + IMP ⇌ 5-Formamido-1-(5-phospho-D-ribosyl)imidazole-4-carboxamide in the cytosol. IMP Cyclohydrolase (EC 2.1.2.3, 3.5.4.10), encoded by 479834.4.3281_12.peg. Rhea 18448; KEGG R01127; MetaNetX MNXR100783.
- L-glutamine + H2O + 5-Phospho-alpha-D-ribose 1-diphosphate → L-glutamate + Diphosphate + 5-Phospho-beta-D-ribosylamine in the cytosol. Glutamine Phosphoribosyldiphosphate Amidotransferase (EC 2.4.2.14), encoded by 479834.4.3278.peg. Rhea 14908; KEGG R01072; MetaNetX MNXR100287.
- ATP + Glycine + 5-Phospho-beta-D-ribosylamine → ADP + N1-(5-Phospho-D-ribosyl)glycinamide + H+ + phosphate in the cytosol. phosphoribosylglycinamide synthetase (EC 6.3.4.13), encoded by 479834.4.3282.peg. MetaNetX MNXR69784.
- 10-Formyltetrahydrofolate + N1-(5-Phospho-D-ribosyl)glycinamide → N2-Formyl-N1-(5-phospho-D-ribosyl)glycinamide + H+ + 5,6,7,8-Tetrahydrofolate in the cytosol. phosphoribosylglycinamide formyltransferase, irreversible (EC 2.1.2.2), encoded by 479834.4.3280_3.peg. MetaNetX MNXR2551.
- ATP + N2-Formyl-N1-(5-phospho-D-ribosyl)glycinamide + L-glutamine + H2O → ADP + 2-(Formamido)-N1-(5-phospho-D-ribosyl)acetamidine + L-glutamate + H+ + phosphate in the cytosol. Phosphoribosylformylglycinamidine Synthase (EC 6.3.5.3), encoded by 479834.4.3283_5_6.peg or 479834.4.3283_5_6.peg. MetaNetX MNXR103165.
- ATP + 2-(Formamido)-N1-(5-phospho-D-ribosyl)acetamidine → ADP + 5-amino-1-(5-phospho-D-ribosyl)imidazole + 2 H+ + phosphate in the cytosol. phosphoribosylaminoimidazole synthase (EC 6.3.3.1), encoded by 479834.4.3279_8.peg. MetaNetX MNXR103157.
- 5-amino-1-(5-phospho-D-ribosyl)imidazole + ATP + Bicarbonate → 5-amino-1-(5-phospho-D-ribosyl)imidazole-4-carboxylate + ADP + H+ + phosphate in the cytosol. Phosphoribosylaminoimidazole carboxylase (EC 4.1.1.21), encoded by 479834.4.3276_22.peg. MetaNetX MNXR79878.
- 5-amino-1-(5-phospho-D-ribosyl)imidazole-4-carboxylate + L-aspartate + ATP → (S)-2-[5-Amino-1-(5-phospho-D-ribosyl)imidazole-4-carboxamido]succinate + ADP + H+ + phosphate in the cytosol. phosphoribosylaminoimidazolesuccinocarboxamide synthase (EC 6.3.2.6), encoded by 479834.4.3277_10.peg or 479834.4.3657_10.peg. MetaNetX MNXR103158.

Genes: WP_009889111.1, AEC_RS0207960, 479834.4.283_12.peg, 479834.4.3281_12.peg, 479834.4.3276_22.peg, 479834.4.3280_3.peg, 479834.4.3278.peg, 479834.4.3282.peg, 479834.4.3279_8.peg, 479834.4.3277_10.peg, 479834.4.3657_10.peg, 479834.4.3283_5_6.peg

Subsystem: Purine synthesis